One subsystem of Path2Models BMID000000140569, a genome-scale metabolic model of Synechococcus sp. (strain CC9605): 2 reactions and 2 genes.
The model assigns no subsystems; reactions are grouped by the KEGG pathway of their KEGG reaction, so a group may be only a fragment of its pathway. Arrows are two-way because the pipeline did not curate directions.

reaction | equation | compartment | EC | gene rule | PMID
Acrylonitrile aminohydrolase | H(+) + 2 H2O + acrylonitrile <=> H(+) + acrylate + NH4(+) | intracellular | 3.5.5.1, 3.5.5.5, 3.5.5.7 | Syncc9605_1108 | -
4-Maleylacetoacetate cis-trans-isomerase | 4-maleylacetoacetate <=> 4-fumarylacetoacetate(2-) | intracellular | 5.2.1.2 | MetaCyc_GJ7R_577_MONOMER | -

Genes: Syncc9605_1108, MetaCyc_GJ7R_577_MONOMER

Subsystem: Styrene degradation